Histidine metabolism in Saccharomyces cerevisiae S288C
Subsystem of The Consensus Genome-Scale Metabolic Model of Yeast (hongzhonglu/digital_cell_course), a genome-scale metabolic model of Saccharomyces cerevisiae S288C. It holds 12 reactions and 9 genes.

- ATP + PRPP → 5-phosphoribosyl-ATP + diphosphate in the cytoplasm. ATP phosphoribosyltransferase (EC 2.4.2.17), encoded by HIS1 [YER055C].
- 5-phosphoribosyl-ATP + H2O → 1-(5-phosphoribosyl)-5'-AMP + diphosphate + H+ in the cytoplasm. phosphoribosyl-ATP pyrophosphatase (EC 1.1.1.23, 3.5.4.19, 3.6.1.31), encoded by HIS4 [YCL030C].
- 1-(5-phosphoribosyl)-5'-AMP + H2O → 1-(5-phospho-D-ribosyl)-5-[(5-phospho-D-ribosylamino)methylideneamino]imidazole-4-carboxamide in the cytoplasm. phosphoribosyl-AMP cyclohydrolase (EC 1.1.1.23, 3.5.4.19, 3.6.1.31), encoded by HIS4 [YCL030C]. PMID 7049842.
- 1-(5-phospho-D-ribosyl)-5-[(5-phospho-D-ribosylamino)methylideneamino]imidazole-4-carboxamide → 5-[(5-phospho-1-deoxy-D-ribulos-1-ylamino)methylideneamino]-1-(5-phospho-D-ribosyl)imidazole-4-carboxamide in the cytoplasm. 1-(5-phosphoribosyl)-5-[(5-phosphoribosylamino)methylideneamino)imidazole-4-carboxamide isomerase (EC 5.3.1.16), encoded by HIS6 [YIL020C].
- 5-[(5-phospho-1-deoxy-D-ribulos-1-ylamino)methylideneamino]-1-(5-phospho-D-ribosyl)imidazole-4-carboxamide + L-glutamine → AICAR + D-erythro-1-(imidazol-4-yl)glycerol 3-phosphate + H+ + L-glutamate in the cytoplasm. Imidazole-glycerol-3-phosphate synthase (EC 2.4.2.-, 4.1.3.-), encoded by HIS7 [YBR248C].
- D-erythro-1-(imidazol-4-yl)glycerol 3-phosphate → 3-(imidazol-4-yl)-2-oxopropyl dihydrogen phosphate + H2O in the cytoplasm. imidazoleglycerol-phosphate dehydratase (EC 4.2.1.19), encoded by HIS3 [YOR202W].
- 3-(imidazol-4-yl)-2-oxopropyl dihydrogen phosphate + L-glutamate → 2-oxoglutarate + L-histidinol phosphate in the cytoplasm. histidinol-phosphate transaminase (EC 2.6.1.9), encoded by HIS5 [YIL116W].
- H2O + L-histidinol phosphate → L-histidinol + phosphate in the cytoplasm. histidinol-phosphatase (EC 3.1.3.15), encoded by HIS2 [YFR025C].
- H2O + L-histidinol + 2 NAD → 3 H+ + L-histidine + 2 NADH in the cytoplasm. histidinol dehydrogenase (EC 1.1.1.23, 3.5.4.19, 3.6.1.31), encoded by HIS4 [YCL030C].
- L-histidine + S-adenosyl-L-methionine → H+ + N(pros)-methyl-L-histidine + S-adenosyl-L-homocysteine in the cytoplasm. hnRNP arginine N-methyltransferase (EC 2.1.1.-), encoded by HMT1 [YBR034C]. PMID 8647869. MetaNetX ID curated (PR #220)
- H2O + raffinose → D-fructose + melibiose in the extracellular. raffinose invertase, no gene assigned. PMID 4967422. model.S(612,2007) curated (PR #222)
- H2O + NAD + Imidazole-4-acetaldehyde ⇌ 2 H+ + NADH + Imidazole-4-acetate in the cytoplasm. Imidazole acetaldehyde:NAD+ oxidoreductase (EC 1.2.1.3), encoded by HFD1 [YMR110C]. added after new annotation (PR #142) | model.S(601,3660) curated (PR #222)